Glycerophospholipid metabolism in Homo sapiens
Subsystem of HOP92 (SysBioChalmers/EnzymeConstrained_humanModels), a genome-scale metabolic model of Homo sapiens. It holds 96 reactions and 75 genes.

1. HMR_0448, EC 2.7.1.30
   ATP + glycerol -> ADP + H+ + sn-glycerol-3-phosphate  (mitochondria)
   Genes: GK5
   Evidence: PMID 6316940

2. HMR_0579, EC 2.3.1.15
   acyl-CoA-CL pool + sn-glycerol-3-phosphate -> 1-acylglycerol-3P-CL pool + CoA  (mitochondria)
   Genes: GPAM or GPAT3 or GPAT4
   Evidence: PMID 12573444, 17170135, 17389595

3. HMR_0580, EC 2.3.1.51
   1-acylglycerol-3P-CL pool + acyl-CoA-CL pool -> CoA + phosphatidate-CL pool  (mitochondria)
   Genes: ABHD5 or AGPAT4 or MBOAT2 or AGPAT5 or AGPAT3 or AGPAT2 or LCLAT1 or AGPAT1
   Evidence: PMID 16620771

4. HMR_0581, EC 2.7.7.41
   CTP + H+ + phosphatidate-CL pool -> CDP-diacylglycerol-CL pool + PPi  (mitochondria)
   Genes: CDS2 or CDS1
   Evidence: PMID 1330695, 9115637

5. CDP-Diacylglycerol-Glycerol-3-Phosphate 3-Phosphatidyltransferase (HMR_0582), EC 2.7.8.5
   CDP-diacylglycerol-CL pool + sn-glycerol-3-phosphate -> CMP + PGP-CL pool  (mitochondria)
   Genes: PGS1
   Evidence: PMID 10799718, 12531542, 566612

6. HMR_0584, EC 3.1.3.27
   H2O + PGP-CL pool -> PG-CL pool + Pi  (mitochondria)
   Evidence: PMID 10799718, 12531542, 566612

7. CDP-Diacylglycerol:Phosphatidylglycerol 3-Phosphatidyltransferase (HMR_0586), EC 2.7.8.-
   CDP-diacylglycerol-CL pool + PG-CL pool -> CL pool + CMP  (mitochondria)
   Genes: CRLS1
   Evidence: PMID 10799718, 12531542, 1550861, 566612, 7833797

8. HMR_0450, EC 2.7.1.30
   ATP + glycerol -> ADP + H+ + sn-glycerol-3-phosphate  (cytosol)
   Genes: GK5
   Evidence: PMID 15845384, 6316940

9. HMR_0483, EC 1.1.5.3
   sn-glycerol-3-phosphate [cytosol] + ubiquinone [mitochondria] -> DHAP [cytosol] + ubiquinol [mitochondria]
   Genes: GPD2
   Evidence: PMID 11955283, 2115809, 2923620, 3338458, 340460, 8401296, 8549872, 8579375, 9171333, 9244403, 9559543

10. HMR_0479, EC 1.1.1.8
   DHAP + H+ + NADH -> NAD+ + sn-glycerol-3-phosphate  (cytosol)
   Genes: GPD1L
   Evidence: PMID 17045662, 7772607

11. HMR_0482, EC 1.1.5.3
   FAD + sn-glycerol-3-phosphate -> DHAP + FADH2  (cytosol)
   Genes: GPD2

12. Phosphatidyl-CMP: Glycerophosphate Phosphatidyltransferase (PGPPT), EC 2.7.8.11
   CDP-diacylglycerol-LD-PI pool + sn-glycerol-3-phosphate -> CMP + H+ + PGP-CL pool  (cytosol)
   Genes: PGS1
   Evidence: PMID 10799718

13. Phosphatidylglycerol Phosphate Phosphatase (Homo Sapiens) (PGPP_hs), EC 3.1.3.27
   H2O + PGP-CL pool -> Pi + PG-CL pool  (cytosol)
   Genes: PTPMT1
   Evidence: PMID 10799718

14. Cardiolipin Synthase (Homo Sapiens) (CLS_hs), EC 2.3.1.21
   CDP-diacylglycerol-LD-PI pool + PG-CL pool -> CL pool + CMP + H+  (cytosol)
   Genes: CRLS1
   Evidence: PMID 10799718

15. HMR_0481, EC 1.1.1.8
   DHAP + H+ + NADH -> NAD+ + sn-glycerol-3-phosphate  (peroxisome)
   Genes: GPD1L
   Evidence: PMID 17045662, 7772607

16. HMR_0589, EC 2.3.1.51
   1-acylglycerol-3P-LD-PC pool + acyl-CoA-LD-PC pool -> CoA + phosphatidate-LD-PC pool  (cytosol)
   Genes: ABHD5 or AGPAT4 or MBOAT2 or AGPAT5 or AGPAT3 or AGPAT2 or LCLAT1 or AGPAT1
   Evidence: PMID 16620771

17. Phosphatidate Phosphatase (HMR_0597), EC 3.1.3.4
   H2O + phosphatidate-LD-PC pool -> 1,2-diacylglycerol-LD-PC pool + Pi  (cytosol)
   Genes: PLPP1 or LPIN2 or PLPPR2 or PLPPR3 or LPIN3 or LPIN1 or PLPP2 or PLPP5 or PLPP3 or PLPP4
   Evidence: PMID 8403799, 9370313

18. Diacylglycerol Cholinephosphotransferase (HMR_0625), EC 2.7.8.2
   1,2-diacylglycerol-LD-PC pool + CDP-choline + H+ -> CMP + PC-LD pool  (cytosol)
   Genes: CHPT1 or CEPT1
   Evidence: PMID 3029085, 6295501

19. HMR_0623, EC 2.7.8.29
   PC-LD pool + serine -> choline + PS-LD pool  (cytosol)
   Genes: PTDSS1
   Evidence: PMID 10718344, 10600531

20. HMR_0636, EC 2.7.1.32
   ATP + choline -> ADP + H+ + phosphocholine  (cytosol)
   Genes: CHKB or CHKA
   Evidence: PMID 11964179, 1618328, 199433, 9370318

21. HMR_0638, EC 2.7.7.15
   CTP + H+ + phosphocholine -> CDP-choline + PPi  (cytosol)
   Genes: PCYT1A
   Evidence: PMID 10480912, 2557076, 8385107, 9593753

22. HMR_0468, EC 2.7.8.2
   1,2-diacylglycerol-bile-PC pool + CDP-choline + H+ -> bile-PC pool + CMP  (cytosol)
   Genes: CHPT1 or CEPT1
   Evidence: PMID 3029085, 6295501

23. HMR_0627, EC 4.1.1.65
   H+ + PS-LD pool -> CO2 + PE-LD pool  (cytosol)
   Genes: PISD

24. HMR_0622, EC 2.7.8.29
   PE-LD pool + serine -> ethanolamine + PS-LD pool  (cytosol)
   Genes: PTDSS2
   Evidence: PMID 15052332

25. HMR_0648, EC 2.7.1.82
   ATP + ethanolamine -> ADP + ethanolamine-phosphate + H+  (cytosol)
   Genes: CHKB or CHKA or ETNK1 or ETNK2
   Evidence: PMID 216713, 9370318

26. HMR_0651, EC 2.7.7.14
   CTP + ethanolamine-phosphate + H+ -> CDP-ethanolamine + PPi  (cytosol)
   Genes: PCYT2
   Evidence: PMID 8385107

27. Ethanolaminephosphotransferase (HMR_0614), EC 2.7.8.1
   1,2-diacylglycerol-LD-PE pool + CDP-ethanolamine -> CMP + PE-LD pool  (cytosol)
   Genes: CEPT1 or SELENOI
   Evidence: PMID 17132865

28. Phospholipase D (HMR_0642), EC 3.1.4.4
   H2O + PE-LD pool -> ethanolamine + phosphatidate-LD-PE pool  (cytosol)
   Genes: PLD1 or PLD3 or PLD2
   Evidence: PMID 1869526

29. Phosphatidate Phosphatase (HMR_0598), EC 3.1.3.4
   H2O + phosphatidate-LD-PE pool -> 1,2-diacylglycerol-LD-PE pool + Pi  (cytosol)
   Genes: PLPP1 or LPIN2 or PLPPR2 or PLPPR3 or LPIN3 or LPIN1 or PLPP2 or PLPP5 or PLPP3 or PLPP4
   Evidence: PMID 8403799, 9370313

30. HMR_0643, EC 3.1.1.4
   H2O + PE-LD pool -> 1-acyl-PE pool + fatty acid-LD-PE pool  (cytosol)
   Genes: PLA2G4C or PLA2G12A or JMJD7-PLA2G4B or PLAAT3 or PLA2G6 or PLA2G4B

31. HMR_0644, EC 2.3.1.23
   1-acyl-PE pool + acyl-CoA-LD-PE pool -> CoA + PE-LD pool  (cytosol)
   Genes: LPCAT3 or LPCAT1 or LPCAT4

32. S-Adenosyl-L-Methionine:Phosphatidylethanolamine N-Methyltransferase (HMR_0653), EC 2.1.1.17
   PE-LD pool + SAM -> PE-NME-LD pool + SAH  (cytosol)
   Genes: PEMT

33. S-Adenosyl-L-Methionine:Phosphatidyl-N-Methylethanolamine N-Methyltransferase (HMR_0654), EC 2.1.1.17
   PE-NME-LD pool + SAM -> H+ + PPE-NME2-LD pool + SAH  (cytosol)
   Genes: PEMT
   Evidence: PMID 12431977

34. S-Adenosyl-L-Methionine:Phosphatidyl-N-Dimethylethanolamine N-Methyltransferase (HMR_0657), EC 2.1.1.17
   H+ + PPE-NME2-LD pool + SAM -> PC-LD pool + SAH  (cytosol)
   Genes: PEMT
   Evidence: PMID 12431977

35. Phospholipase D (HMR_0629), EC 3.1.4.4
   H2O + PC-LD pool -> choline + phosphatidate-LD-PC pool  (cytosol)
   Genes: PLD1 or PLD3 or PLD2 or PLD6
   Evidence: PMID 10425394, 10818442, 1869526

36. HMR_0630, EC 3.1.1.4
   H2O + PC-LD pool -> 2-lysolecithin pool + fatty acid-LD-PC pool  (cytosol)
   Genes: PLA2G4C or PLA2G12A or JMJD7-PLA2G4B or PLAAT3 or PLA2G6 or PLA2G4B
   Evidence: PMID 11275266, 14744027, 7356635

37. HMR_0632, EC 2.3.1.23
   2-lysolecithin pool + acyl-CoA-LD-PC pool -> CoA + PC-LD pool  (cytosol)
   Genes: LPCAT3 or LPCAT1 or LPCAT4

38. Phosphatidylcholine:Sterol O-Acyltransferase (HMR_0634), EC 2.3.1.43
   cholesterol + PC-LD pool -> 2-lysolecithin pool + cholesterol-ester pool  (cytosol)
   Genes: LCAT
   Evidence: PMID 4335615, 4340992, 9829992

39. HMR_0633, EC 3.1.1.5
   2-lysolecithin pool + H2O -> fatty acid-LD-PC pool + sn-glycerol-3-PC  (cytosol)
   Genes: LYPLA2 or PNPLA6 or PLA2G15 or LYPLA1 or PNPLA8 or CLCF1

40. HMR_0635, EC 3.1.4.2
   H2O + sn-glycerol-3-PC -> choline + H+ + sn-glycerol-3-phosphate  (cytosol)
   Genes: GPCPD1

41. Glycerophosphocholine Phosphodiesterase (GPDDACHOL), EC 3.1.4.2
   H2O + sn-glycerol-3-PC -> choline + H+ + Glycerol 2-Phosphate  (cytosol)
   Genes: GPCPD1
   Evidence: PMID 182119, 3829393

42. HMR_0645, EC 3.1.1.5
   1-acyl-PE pool + H+ + H2O -> fatty acid-LD-PE pool + sn-glycerol-3-PE  (cytosol)
   Genes: LYPLA2 or PNPLA6 or PLA2G15 or LYPLA1 or PNPLA8 or CLCF1

43. HMR_0646, EC 3.1.4.2
   H2O + sn-glycerol-3-PE -> ethanolamine + H+ + sn-glycerol-3-phosphate  (cytosol)
   Genes: GPCPD1

44. HMR_0615, EC 2.7.8.1
   1,2-diacylglycerol-LD-PS pool + CDP-ethanolamine -> CMP + H+ + PE-PS-LD pool  (cytosol)
   Genes: CEPT1 or SELENOI
   Evidence: PMID 17132865

45. HMR_0616, EC 4.1.1.65
   CO2 + PE-PS-LD pool -> PS-LD pool  (cytosol)
   Genes: PISD
   Evidence: PMID 15052332, 6859873, 9211308

46. HMR_0660, EC 3.1.4.4
   H2O + PS-LD pool -> phosphatidate-LD-PS pool + serine  (cytosol)
   Genes: PLD1 or PLD3 or PLD2
   Evidence: PMID 11182251

47. HMR_0599, EC 3.1.3.4
   H2O + phosphatidate-LD-PS pool -> 1,2-diacylglycerol-LD-PS pool + Pi  (cytosol)
   Genes: PLPP1 or LPIN2 or PLPPR2 or PLPPR3 or LPIN3 or LPIN1 or PLPP2 or PLPP5 or PLPP3 or PLPP4
   Evidence: PMID 8403799, 9370313

48. HMR_4627, EC 2.1.1.103
   ethanolamine-phosphate + SAM -> H+ + N-methylethanolamine-phosphate + SAH  (cytosol)
   Genes: CYP27A1
   Evidence: PMID 2403362

49. HMR_4838, EC 2.1.1.103
   N-methylethanolamine-phosphate + SAM -> 2 H+ + phosphodimethylethanolamine + SAH  (cytosol)
   Genes: CYP27A1
   Evidence: PMID 2403362

50. HMR_4839, EC 2.1.1.103
   phosphodimethylethanolamine + SAM -> phosphocholine + SAH  (cytosol)
   Genes: CYP27A1
   Evidence: PMID 2403362

51. HMR_0590, EC 2.3.1.51
   1-acylglycerol-3P-LD-PE pool + acyl-CoA-LD-PE pool -> CoA + phosphatidate-LD-PE pool  (cytosol)
   Genes: ABHD5 or AGPAT4 or MBOAT2 or AGPAT5 or AGPAT3 or AGPAT2 or LCLAT1 or AGPAT1
   Evidence: PMID 16620771

52. HMR_0591, EC 2.3.1.51
   1-acylglycerol-3P-LD-PS pool + acyl-CoA-LD-PS pool -> CoA + phosphatidate-LD-PS pool  (cytosol)
   Genes: ABHD5 or AGPAT4 or MBOAT2 or AGPAT5 or AGPAT3 or AGPAT2 or LCLAT1 or AGPAT1
   Evidence: PMID 16620771

53. HMR_0592, EC 2.3.1.51
   1-acylglycerol-3P-LD-PI pool + acyl-CoA-LD-PI pool -> CoA + phosphatidate-LD-PI pool  (cytosol)
   Genes: ABHD5 or AGPAT4 or MBOAT2 or AGPAT5 or AGPAT3 or AGPAT2 or LCLAT1 or AGPAT1
   Evidence: PMID 16620771

54. HMR_0600, EC 3.1.3.4
   H2O + phosphatidate-LD-PI pool -> 1,2-diacylglycerol-LD-PI pool + Pi  (cytosol)
   Genes: PLPP1 or LPIN2 or PLPPR2 or PLPPR3 or LPIN3 or LPIN1 or PLPP2 or PLPP5 or PLPP3 or PLPP4
   Evidence: PMID 8403799, 9370313

55. HMR_0607, EC 2.7.7.41
   CDP-diacylglycerol-LD-PI pool + PPi <-> CTP + phosphatidate-LD-PI pool  (cytosol)
   Genes: CDS2 or CDS1
   Evidence: PMID 1330695, 9370329

56. 1-Acylglycerol-3-Phosphate O-Acyltransferase (HMR_0593), EC 2.3.1.51
   1-acylglycerol-3P-LD-SM pool + acyl-CoA-LD-SM pool -> CoA + phosphatidate-LD-SM pool  (cytosol)
   Genes: ABHD5 or AGPAT4 or MBOAT2 or AGPAT5 or AGPAT3 or AGPAT2 or LCLAT1 or AGPAT1
   Evidence: PMID 16620771

57. Phosphatidate Phosphatase (HMR_0601), EC 3.1.3.4
   H2O + phosphatidate-LD-SM pool -> 1,2-diacylglycerol-LD-SM pool + Pi  (cytosol)
   Genes: PLPP1 or LPIN2 or PLPPR2 or PLPPR3 or LPIN3 or LPIN1 or PLPP2 or PLPP5 or PLPP3 or PLPP4
   Evidence: PMID 8403799, 9370313

58. HMR_0594, EC 2.3.1.51
   1-acylglycerol-3P-bile-PC pool + acyl-CoA-bile-PC pool -> CoA + phosphatidate-bile-PC pool  (cytosol)
   Genes: ABHD5 or AGPAT4 or MBOAT2 or AGPAT5 or AGPAT3 or AGPAT2 or LCLAT1 or AGPAT1
   Evidence: PMID 16620771

59. HMR_0602, EC 3.1.3.4
   H2O + phosphatidate-bile-PC pool -> 1,2-diacylglycerol-bile-PC pool + Pi  (cytosol)
   Genes: PLPP1 or LPIN2 or PLPPR2 or PLPPR3 or LPIN3 or LPIN1 or PLPP2 or PLPP5 or PLPP3 or PLPP4
   Evidence: PMID 15258914, 17463059

60. HMR_0610, EC 2.7.8.11
   CDP-diacylglycerol-LD-PI pool + inositol -> CMP + H+ + PI pool  (cytosol)
   Genes: CDIPT
   Evidence: PMID 9370331

61. Formation of 1-Palmitoylglycerophosphoinositol by Phospholipase A2 (PAILPALM_HSPLA2), EC 3.1.1.4
   H2O + PI pool -> H+ + R Total 2 Position + 1-Palmitoylglycerophosphoinositol  (cytosol)
   Genes: PLA2G12A or PLA2G6 or PLA2G4B
   Evidence: PMID 1464738

62. Formation of 1-Arachidonoylglycerophosphoinositol by Phospholipase A2 (PAILAR_HSPLA2), EC 3.1.1.4
   H2O + PI pool -> H+ + R Total 2 Position + 1-Arachidonoylglycerophosphoinositol  (cytosol)
   Genes: PLA2G12A or PLA2G6 or PLA2G4B
   Evidence: PMID 1464738

63. HMR_0613, EC 2.7.8.11
   CDP-diacylglycerol-LD-PI pool + inositol -> CMP + H+ + PI pool  (endoplasmic reticulum)
   Genes: CDIPT
   Evidence: PMID 9370331

64. Acetylcholinesterase (HMR_0641), EC 3.1.1.7, 3.1.1.8
   acetylcholine + H2O -> acetate + choline + H+  (cytosol)
   Genes: BCHE

65. HMR_7591, EC 1.1.1.2
   1-acylglycerol-3P-LD-TG1 pool + NADP+ <-> acylglycerone-phosphate + H+ + NADPH  (cytosol)
   Genes: AKR1A1
   Evidence: PMID 7669785

66. HMR_7594, EC 2.5.1.26
   acylglycerone-phosphate + hexadecanol -> alkyl-glycerone-3-phosphate + palmitate  (peroxisome)
   Genes: AGPS

67. HMR_7597
   alkyl-glycerone-3-phosphate + fatty acid-LD-TG2 pool -> 2-acyl-1-alkyl-sn-glycero-3-phosphate + H2O  (cytosol)

68. HMR_7601, EC 1.14.99.19
   1-alkyl-2-acylglycerophosphoethanolamine + H+ + NADPH + O2 -> 2 H2O + NADP+ + O-1-alk-1-enyl-2-acyl-sn-glycero-3-phosphoethanolamine  (cytosol)

69. ATP:Glycerone Phosphotransferase (HMR_7755), EC 2.7.1.29
   ATP + glycerone -> ADP + DHAP + H+  (extracellular)
   Genes: TKFC

70. HMR_8421, EC 3.1.1.7, 3.1.1.8
   acetylcholine + H2O -> acetate + choline + H+  (extracellular)
   Genes: BCHE

71. HMR_8523, EC 3.1.4.4
   H2O + PC-LD pool -> choline + phosphatidate-LD-PC pool  (Golgi apparatus)
   Genes: PLD1 or PLD3 or PLD2

72. Diacylglycerol Phosphate Kinase (Homo Sapiens) (DAGKn_hs), EC 2.7.1.107
   1,2-diacylglycerol-LD-TAG pool + ATP <-> ADP + H+ + phosphatidate-LD-TAG pool  (nucleus)
   Genes: DGKZ or DGKI

73. Phosphatidylethanolamine N-Methyltransferase (PETOHMr_hs), EC 2.1.1.17
   PE-LD pool + 3 SAM -> 3 H+ + PC-LD pool + 3 SAH  (endoplasmic reticulum)
   Genes: PEMT
   Evidence: PMID 9989271

74. HMR_8525, EC 3.1.4.4
   H2O + PC-LD pool -> choline + phosphatidate-LD-PC pool  (endoplasmic reticulum)
   Genes: PLD1 or PLD3 or PLD2

75. Phosphatidylserine Decarboxylase (PSDm_hs), EC 4.1.1.65
   H+ + PS-LD pool -> CO2 + PE-LD pool  (mitochondria)
   Genes: PISD
   Evidence: PMID 15052331, 9370338

76. Phosphatidylethanolamine N-Methyltransferase (PETOHMm_hs), EC 2.1.1.17
   PE-LD pool + 3 SAM -> 3 H+ + 3 SAH + PC-LD pool  (mitochondria)
   Genes: PEMT
   Evidence: PMID 9989271

77. Choline Phosphatase (PCHOLPm_hs), EC 3.1.4.4
   H2O + PC-LD pool -> choline + H+ + phosphatidate-LD-TAG pool  (mitochondria)
   Genes: PLD1
   Evidence: PMID 11481335, 8530346

78. Alcohol Dehydrogenase (NADP+) (RE2977C), EC 1.1.1.2
   alkyl-glycerone-3-phosphate + H+ + NADPH -> NADP+ + 1-Alkyl-Sn-Glycerol 3-Phosphate  (cytosol)
   Genes: AKR1A1
   Evidence: PMID 3615425

79. Formation of O-Arachidonoyl Ethanolamine (ARACHETH), EC 3.1.2.2
   H2O + 1-Arachidonoyl-Sn-Glycero-3-Phosphoethanolamine -> H+ + phosphatidate-LD-TAG pool + O-Arachidonoyl Ethanolamine  (extracellular)
   Genes: PLD1 or PLD2
   Evidence: PMID 19126434

80. Formation of C12:0-Ethanolamide (DIDECAETH)
   H2O + 1-Didecanoylglycerophosphoethanolamine (C12:0 Pe) -> phosphatidate-LD-TAG pool + C12:0-Ethanolamide, Didecanoyl Ethanolamide  (extracellular)
   Genes: PLD1 or PLD2
   Evidence: PMID 19126434

81. Formation of Dihomo-Gamma-Linolenoyl Ethanolamide (DIHOLINETH)
   H2O + 1-Dihomo-Linolenoylglycerophosphoethanolamine (20:3, Delta 8, 11, 14) -> phosphatidate-LD-TAG pool + Dihomo-Gamma-Linolenoyl Ethanolamide  (extracellular)
   Genes: PLD1 or PLD2
   Evidence: PMID 19126434

82. Formation of Docosahexaenoyl Ethanolamide (DOCOHEXETHc)
   H2O + 1-Docosahexenoylglyceroethanolamine (Delta 4, 7, 10, 13, 16, 19), Lpe (22:6) -> phosphatidate-LD-TAG pool + Docosahexaenoyl Ethanolamide  (extracellular)
   Genes: PLD1 or PLD2
   Evidence: PMID 19126434

83. Formation of Docosatetraenoyl Ethanolamide (22:4, Delta 7, 10, 13, 16) (DOCTETETH)
   H2O + 1-Docosatetraenoyglycerophosphoethanolamine (22:4, Delta 7, 10, 13, 16) -> phosphatidate-LD-TAG pool + Docosatetraenoyl Ethanolamide (22:4, Delta 7, 10, 13, 16)  (extracellular)
   Genes: PLD1 or PLD2
   Evidence: PMID 19126434

84. Formation of Heptadecanoyl Thanolamide (C17:0) (HEPDECETH)
   H2O + 1-Pentadecanoylglycerophosphoethanolamine (C15:0 Pe) -> phosphatidate-LD-TAG pool + Heptadecanoyl Thanolamide (C17:0)  (extracellular)
   Genes: PLD1 or PLD2
   Evidence: PMID 19126434

85. Formation of C16:1-Ethanolamide (HEXDECEETH)
   H2O + 1-Hexadecenoylglycerophosphoethanolamine (C16:1 Pe, Delta 9) -> phosphatidate-LD-TAG pool + Hexadecenoyl Ethanolamide, C16:1-Ethanolamide (Delta 9)  (extracellular)
   Genes: PLD1 or PLD2
   Evidence: PMID 19126434

86. Formation of Oleoyl Ethanolamide (OLEETH)
   H2O + 1-Oleoylglycerophosphoethanolamine (Delta 9) -> phosphatidate-LD-TAG pool + Oleoyl Ethanolamide  (extracellular)
   Genes: PLD1 or PLD2
   Evidence: PMID 19126434

87. Formation of Linoleoyl Ethanolamide (PELINETH)
   H2O + 1-Linoleoylglycerophosphoethanolamine (Delta 9,12) -> phosphatidate-LD-TAG pool + Linoleoyl Ethanolamide  (extracellular)
   Genes: PLD1 or PLD2
   Evidence: PMID 19126434

88. Formation of Pentadecanoyl Thanolamide (C15:0) (PENDECAETH)
   H2O + 1-Pentadecanoylglycerophosphoethanolamine (C15:0 Pe) -> phosphatidate-LD-TAG pool + Pentadecanoyl Thanolamide (C15:0)  (extracellular)
   Genes: PLD1 or PLD2
   Evidence: PMID 19126434

89. Formation of Palmitoylethanolamide (PEPALM)
   H2O + 1-Palmitoylglycerophosphoethanolamine -> phosphatidate-LD-TAG pool + Palmitoylethanolamide  (extracellular)
   Genes: PLD1 or PLD2
   Evidence: PMID 19126434

90. Formation of Stearoyl Ethanolamide (STEETH)
   H2O + 1-Stearoylglycerophosphoethanolamine -> phosphatidate-LD-TAG pool + Stearoyl Ethanolamide  (extracellular)
   Genes: PLD1 or PLD2
   Evidence: PMID 19126434

91. Formation of C14:0-Ethanolamide (TETDECAETH)
   H2O + 1-Didecanoylglycerophosphoethanolamine (C12:0 Pe) -> phosphatidate-LD-TAG pool + C14:0-Ethanolamide, Tetradecanoyl Ethanolamide  (extracellular)
   Genes: PLD1 or PLD2
   Evidence: PMID 19126434

92. Formation of C13:0-Ethanolamide (TRIDECETH)
   H2O + 1-Tridecanoylglycerophosphoethanolamine (C13:0 Pe) -> phosphatidate-LD-TAG pool + Tridecanoyl Thanolamide (C13:0)  (extracellular)
   Genes: PLD1 or PLD2
   Evidence: PMID 19126434

93. HMR_7611, EC 3.1.1.47
   2-acetyl-1-alkyl-sn-glycero-3-phosphocholine + H2O -> 1-organyl-2-lyso-sn-glycero-3-phosphocholine + acetate + H+  (cytosol)
   Genes: PAFAH1B1 or PAFAH1B3 or PAFAH2 or PAFAH1B2

94. HMR_7613, EC 2.3.1.67
   1-organyl-2-lyso-sn-glycero-3-phosphocholine + acetyl-CoA -> 2-acetyl-1-alkyl-sn-glycero-3-phosphocholine + CoA  (cytosol)
   Genes: LPCAT1

95. HMR_8518, EC 3.1.1.47
   2-acetyl-1-alkyl-sn-glycero-3-phosphocholine + H2O -> 1-alkyl-2-lysoglycerol-3-phosphocholine + acetate + H+  (cytosol)
   Genes: PAFAH1B1 or PAFAH1B3 or PAFAH2 or PAFAH1B2

96. HMR_8521
   1-alkyl-2-lysoglycerol-3-phosphocholine + acetyl-CoA -> 2-acetyl-1-alkyl-sn-glycero-3-phosphocholine + CoA  (cytosol)
   Genes: LPCAT1 or LPCAT4

Genes: GK5, CHPT1, CEPT1, GPD1L, GPD2, GPAM, GPAT3, GPAT4, ABHD5, AGPAT4, MBOAT2, AGPAT5, AGPAT3, AGPAT2, LCLAT1, AGPAT1, CDS2, CDS1, PGS1, CRLS1, PLPP1, LPIN2, PLPPR2, PLPPR3, LPIN3, LPIN1, PLPP2, PLPP5, PLPP3, PLPP4, CDIPT, SELENOI, PISD, PTDSS2, PTDSS1, PLD1, PLD3, PLD2, PLD6, PLA2G4C, PLA2G12A, JMJD7-PLA2G4B, PLAAT3, PLA2G6, PLA2G4B, LPCAT3, LPCAT1, LPCAT4, LYPLA2, PNPLA6, PLA2G15, LYPLA1, PNPLA8, CLCF1, LCAT, GPCPD1, CHKB, CHKA, PCYT1A, BCHE, ETNK1, ETNK2, PCYT2, PEMT, CYP27A1, AKR1A1, AGPS, PAFAH1B1, PAFAH1B3, PAFAH2, PAFAH1B2, TKFC, DGKZ, DGKI, PTPMT1